2104.464 (emmamglass/Bacterial_Pathogens_GENRE_Database), a genome-scale metabolic model of Mycoplasmoides pneumoniae: subsystems with one or two reactions
The model file names no subsystems; reactions are grouped by the subsystem or pathway that their identifiers have in BiGG, VMH, KEGG or MetaCyc, so a group may be only a fragment of its pathway.
The model names genes by KEGG entries, such as mpn:MPN393. These are probably homologs, not this organism's own genes.

pyruvate fermentation to acetate and lactate I
1. Pyruvate Dehydrogenase, EC 1.2.1.-, 1.2.1.M10, 1.2.4.1
   NAD + CoA + Pyruvate ⇌ NADH + Acetyl-CoA + CO2  (cytosol)
   Genes: mpn:MPN393 or mpn:MPN391 or mpn:MPN390 or mpn:MPN392

Biosynthesis of ansamycins
1. 1-deoxy-1-imino-D-erythrose 4-phosphate synthase, EC 2.2.1.1
   ribose-5-phosphate + Aminofructose 6-phosphate ⇌ Iminoerythrose 4-phosphate + Sedoheptulose7-phosphate  (cytosol)
   Genes: mpn:MPN082

Carbon fixation in photosynthetic organisms
1. Transketolase, Putative, EC 2.2.1.1
   D-fructose-6-phosphate + Glyceraldehyde3-phosphate ⇌ D-Erythrose4-phosphate + D-Xylulose5-phosphate  (cytosol)
   Genes: mpn:MPN082
2. Sedoheptulose 1,7-Bisphosphate D-Glyceraldehyde-3-Phosphate-Lyase, EC 4.1.2.-, 4.1.2.13
   Glycerone-phosphate + D-Erythrose4-phosphate ⇌ Sedoheptulose 1,7-bisphosphate  (cytosol)
   Genes: mpn:MPN025

glycerol degradation V
1. Phosphoenolpyruvate:glycerone phosphotransferase, EC 2.7.1.121
   Phosphoenolpyruvate + Glycerone → Pyruvate + Glycerone-phosphate  (cytosol)
   Genes: amy:ADJ76_02425

Glyoxylate and dicarboxylate metabolism
1. Aminomethyltransferase, EC 1.4.4.2, 1.8.1.4, 2.1.2.10
   NAD + Glycine + Tetrahydrofolate ⇌ NADH + CO2 + NH3 + 5-10-Methylenetetrahydrofolate  (cytosol)
   Genes: mpn:MPN390

superpathway of cytosolic glycolysis (plants), pyruvate dehydrogenase and TCA cycle
1. 2-Oxoglutarate dehydrogenase complex, EC 1.2.1.M9, 1.2.4.2, 1.8.1.4
   2-Oxoglutarate + NAD + CoA ⇌ Succinyl-CoA + NADH + CO2  (cytosol)
   Genes: mpn:MPN390

Taurine and hypotaurine metabolism
1. Acetate Kinase (Ec:2.7.2.1), EC 2.7.2.15
   Acetate + ATP ⇌ Acetylphosphate + ADP  (cytosol)
   Genes: mpn:MPN533
2. Acetyl-Coa:Phosphate Acetyltransferase, EC 2.3.1.8
   Phosphate + Acetyl-CoA ⇌ CoA + Acetylphosphate  (cytosol)
   Genes: mpj:MPNE_0501

Metabolism of xenobiotics by cytochrome P450
1. Trichloroethanol:NAD+ oxidoreductase, EC 1.1.1.1
   Chloral hydrate + NADH + H+ ⇌ Trichloroethanol + H2O + NAD  (cytosol)
   Genes: phb:HYN04_09505

Naphthalene degradation
1. Alcohol:Nad+ Oxidoreductase, EC 1.1.1.1
   (2-Naphthyl)methanol + NAD ⇌ 2-Naphthaldehyde + NADH + H+  (cytosol)
   Genes: phb:HYN04_09505
2. 1-Hydroxymethylnaphthalene:Nad+ Oxidoreductase, EC 1.1.1.1
   1-Naphthalenemethanol + NAD ⇌ 1-Naphthaldehyde + NADH + H+  (cytosol)
   Genes: phb:HYN04_09505

Fatty Acid Degradation
1. primary_alcohol:NAD+ oxidoreductase, EC 1.1.1.1, 1.1.1.71
   1-Alcohol + NAD ⇌ RCHO + NADH + H+  (cytosol)
   Genes: phb:HYN04_09505
2. Probable Enoyl-Coa Hydratase/Isomerase, EC 4.2.1.-, 4.2.1.17, 4.2.1.55
   Crotonyl-CoA + H2O ⇌ (S)-3-Hydroxybutyryl-CoA  (cytosol)
   Genes: dex:HWD60_13890

Tyrosine metabolism
1. 3,4-Dihydroxyphenylglycolaldehyde Reductase, EC 1.1.1.1
   3,4-Dihydroxymandelaldehyde + NADH + H+ ⇌ 3,4-Dihydroxyphenylethyleneglycol + NAD  (cytosol)
   Genes: phb:HYN04_09505

Retinol metabolism
1. Retinol Dehydrogenase, EC 1.1.1.1, 1.1.1.105
   Retinol + NAD ⇌ Retinal + NADH + H+  (cytosol)
   Genes: phb:HYN04_09505

Nitrogen metabolism
1. ATP:carbamate phosphotransferase, EC 2.7.2.2
   Carbamate + ATP ⇌ ADP + Carbamoylphosphate  (cytosol)
   Genes: haxi:HAALTHF_04080n or mpn:MPN307
2. Nitrous-Oxide:Ferricytochrome-C Oxidoreductase, EC 1.7.2.5
   2 NO + AH2 ⇌ Nitrous oxide + H2O + A  (cytosol)
   Genes: nfn:NFRAN_0546

Citrate cycle (TCA cycle)
1. Complex_II, EC 1.3.5.1
   Q + Succinate ⇌ QH2 + Fumarate  (cytosol)
   Genes: lpl:lp_3491

molybdenum cofactor biosynthesis
1. Adenylyl-Molybdopterin:Molybdate Molybdate Transferase (Amp-Forming), EC 2.10.1.1
   Molybdate + 5'-O-{[({[(5aR,8R,9aR)-2-amino-4-oxo-6-sulfanyl-7-sulfido-3,5,5a,8,9a,10-hexahydro-4H-pyrano[3,2-g]pteridin-8-yl]methoxy}phosphinato)oxy]phosphinato}adenosine + H+ ⇌ Mo-molybdopterin + H2O + AMP  (cytosol)
   Genes: iva:Isova_2221 or aai:AARI_04680

Sulfur metabolism
1. 3'-Phospho-5'-Adenylyl Sulfate 3'-Phosphohydrolase, EC 3.1.3.7
   H2O + 3-phosphoadenylylsulfate → Phosphate + APS  (cytosol)
   Genes: mpn:MPN140 or mpn:MPN549

Pantothenate and CoA biosynthesis
1. CoA:apo-[acyl-carrier-protein] pantetheinephosphotransferase, EC 2.7.8.-, 2.7.8.7
   apo-ACP + CoA ⇌ Adenosine 3-5-bisphosphate + ACP  (cytosol)
   Genes: mpn:MPN298

Styrene degradation
1. Acrylamidase, EC 3.5.1.4
   Acrylamide + H2O → Acrylate + NH3  (cytosol)
   Genes: lagg:B0E33_10030

Tryptophan metabolism
1. Indole Acetamide Hydrolase, EC 3.5.1.4
   Indole-3-acetamide + H2O → Indoleacetate + NH3  (cytosol)
   Genes: lagg:B0E33_10030

Aminobenzoate degradation
1. Acylamide aminohydrolase, EC 3.5.1.4
   Benzamide + H2O → Benzoate + NH3  (cytosol)
   Genes: lagg:B0E33_10030

Ascorbate and aldarate metabolism
1. rxn07486, EC 2.7.1.69
   L-Ascorbate + Protein N-pros-phosphohistidine ⇌ L-Ascorbate 6-phosphate + Protein histidine  (cytosol)
   Genes: mpn:MPN495 or mpn:MPN496 or mpn:MPN494

Vitamin B6 metabolism
1. pyridoxine 5'-phosphate synthase, EC 2.6.99.2
   3-Amino-2-oxopropyl phosphate + 1-deoxy-D-xylulose5-phosphate → Pyridoxine phosphate + 2 H2O + Phosphate + H+  (cytosol)
   Genes: tmai:FVE67_08010
2. Atp:Pyridoxine 5'-Phosphotransferase, EC 2.7.1.-, 2.7.1.35
   Pyridoxol + ATP ⇌ ADP + H+ + Pyridoxine phosphate  (cytosol)

Lysine biosynthesis
1. UDP-N-acetylmuramoyl-L-alanyl-D-glutamyl-meso-2,6-diaminopimeloyl-D-alanyl-D-alanine synthetase, EC 6.3.2.10, 6.3.2.15
   Ala-Ala + UDP-N-acetylmuramoyl-L-alanyl-D-gamma-glutamyl-meso-2-6-diaminopimelate + ATP ⇌ UDP-N-acetylmuramoyl-L-alanyl-D-glutamyl-6-carboxy-L-lysyl-D-alanyl- D-alanine + ADP + Phosphate + H+  (cytosol)
   Genes: thu:AC731_011185

Peptidoglycan biosynthesis
1. Udp-N-Acetylmuramoyl-L-Alanyl-D-Glutamyl-L-Lysine:Alanyl-D-Alanine Ligase (Adp-Forming), EC 6.3.2.10
   UDP-N-acetylmuramoyl-L-alanyl-D-glutamyl-L-lysine + ATP + Ala-Ala ⇌ UDP-N-acetylmuramoyl-L-alanyl-D-glutamyl-L-lysyl-D-alanyl-D-alanine + ADP + Phosphate + H+  (cytosol)
   Genes: thu:AC731_011185

Lipoic acid metabolism
1. ATP:lipoate adenylyltransferase, EC 2.7.7.63
   (R)-Lipoic acid + ATP → PPi + Lipoyl-AMP  (cytosol)
   Genes: mpn:MPN389
2. rxn07585, EC 2.7.7.63
   Lipoyl-AMP + Apoprotein ⇌ Protein N6-(lipoyl)lysine + AMP + 2 H+  (cytosol)
   Genes: mpn:MPN389

Phenylalanine, tyrosine and tryptophan biosynthesis
1. L-arogenate:2-oxoglutarate aminotransferase, EC 2.6.1.57, 2.6.1.78
   Oxaloacetate + Pretyrosine ⇌ L-Aspartate + Prephenate  (cytosol)
   Genes: mdv:C5Q96_00430
2. ANPRT, EC 2.4.2.18
   Anthranilate + PRPP → N-5-phosphoribosyl-anthranilate + PPi + H+  (cytosol)
   Genes: daa:AKL17_1428

Terpenoid backbone biosynthesis
1. 2-C-methyl-D-erythritol 2,4-cyclodiphosphate synthase, EC 4.6.1.12
   2-C-methyl-D-erythritol2-4-cyclodiphosphate + CMP → 2-phospho-4--cytidine5-diphospho-2-C-methyl-D-erythritol  (cytosol)
   Genes: tta:Theth_0375

N-Glycan biosynthesis
1. GDPmannose:dolichyl-phosphate O-beta-D-mannosyltransferase, EC 2.4.1.83
   GDP-mannose + Dolichyl phosphate + H+ ⇌ Dolichyl phosphate D-mannose + GDP  (cytosol)
   Genes: nir:NSED_09940

beta-Alanine metabolism
1. 3-Hydroxypropionyl-CoA hydro-lyase, EC 4.2.1.116, 4.2.1.17
   3-Hydroxypropanoyl-CoA ⇌ Acrylyl-CoA + H2O  (cytosol)
   Genes: dex:HWD60_13890

unsaturated, even numbered fatty acid beta-oxidation
1. Atech2, EC 4.2.1.119, 4.2.1.17, 4.2.1.55
   3-Hydroxybutanoyl-CoA ⇌ H2O + Crotonyl-CoA  (cytosol)
   Genes: dex:HWD60_13890

Sphingolipid metabolism
1. Acylneuraminyl hydrolase, EC 3.2.1.18
   Cerebroside + 5-acetamido-3,5-dideoxy-D-glycero-beta-D-galacto-non-2-ulopyranosonate ⇌ GM4 + H2O  (cytosol)
   Genes: bbp:BBPR_1793

Cyanoamino acid metabolism
1. L-Asparagine Hydro-Lyase (3-Cyanoalanine-Forming), EC 4.2.1.65
   L-Asparagine ⇌ L-3-Cyanoalanine + H2O  (cytosol)
2. Cysteine hydrogen-sulfide-lyase (adding HCN), EC 4.4.1.9
   L-Cysteine + HCN ⇌ H2S + H+ + L-3-Cyanoalanine  (cytosol)

L-tyrosine degradation III
1. rxn45449_c
   L-Alanine → Pyruvate + L-Tyrosine  (cytosol)

lovastatin biosynthesis
1. Acyl-Coa:Malonyl-Coa C-Acyltransferase (Decarboxylating, Oxoacyl- And Enoyl-Reducing, Thioester-Hydrolysing), EC 2.3.1.161
   8 Malonyl-CoA + 11 NADPH + S-Adenosyl-L-methionine + Acetyl-CoA + 18 H+ → Dihydromonacolin L + 6 H2O + 11 NADP + 9 CoA + 8 CO2 + S-Adenosyl-homocysteine  (cytosol)

phosphatidylcholine biosynthesis VI
1. rxn40612_c, EC 2.7.8.24
   CDP-DAG + Choline ⇌ CMP + H+  (cytosol)
2. Phosphatidylcholine Synthase, EC 2.7.8.24
   Choline + CDP-DAG ⇌ CMP + H+ + Lecithin  (cytosol)

pyridoxal 5'-phosphate biosynthesis II
1. Pyridoxal 5'-Phosphate Synthase (Glutamine Hydrolyzing), EC 4.3.3.6
   L-Glutamine + ribose-5-phosphate + Glyceraldehyde3-phosphate → 3 H2O + Phosphate + Pyridoxal phosphate + L-Glutamate + H+  (cytosol)

Folate biosynthesis
1. Tetrahydrofolyl-[Glu](n):L-glutamate gamma-ligase (ADP-forming), EC 6.3.2.17
   ATP + L-Glutamate ⇌ ADP + Phosphate + THF-L-glutamate  (cytosol)
2. Tetrahydropteroyl-Poly-Gamma-Glutamate Gamma-Glutamylhydrolase, EC 3.4.19.9
   THF-L-glutamate ⇌ Poly-L-glutamate + Tetrahydrofolate  (cytosol)

archaetidylserine and archaetidylethanolamine biosynthesis
1. rxn46348_c, EC 1.3.1.101
   8 NAD(P)+ + (2S)-2,3-bis{[(3R,7R,11R)-3,7,11,15-tetramethylhexadecyl]oxy}propyl phosphate ⇌ 2,3-Bis-O-(geranylgeranyl)glycerol 1-phosphate + 8 NADH-P-OR-NOP + 8 H+  (cytosol)
2. rxn45744_c
   16 Oxidized-ferredoxins + (2S)-2,3-bis{[(3R,7R,11R)-3,7,11,15-tetramethylhexadecyl]oxy}propyl phosphate ⇌ 16 H+ + 2,3-Bis-O-(geranylgeranyl)glycerol 1-phosphate + 16 Reduced-ferredoxins  (cytosol)

4-aminophenol degradation
1. benzene-1,4-diol synthase, EC 3.5.4.-
   p-Aminophenol + H2O + H+ ⇌ NH3 + Quinol  (cytosol)

L-phenylalanine degradation III
1. rxn48224_c
   L-Alanine → Pyruvate + L-Phenylalanine  (cytosol)

nitrite-dependent anaerobic methane oxidation
1. R09996
   2 NO ⇌ O2 + N2  (cytosol)

nitrogen fixation I (ferredoxin)
1. NITROGENASE-RXN, EC 1.18.6.1
   16 H2O + 16 ATP + N2 + 8 Reduced-ferredoxins ⇌ 16 ADP + 16 Phosphate + 2 NH3 + 6 H+ + H2 + 8 Oxidized-ferredoxins  (cytosol)

iron reduction and absorption
1. RXN-9458.ce
   2 Fe2+ [extracellular] ⇌ 2 Fe2+ [cytosol]

Inositol phosphate metabolism
1. CDPdiacylglycerol:myo-inositol 3-phosphatidyltransferase, EC 2.7.8.11
   L-Inositol + CDP-diacylglycerol ⇌ 1-Phosphatidyl-myo-inositol + CMP + H+  (cytosol)
2. ATP:myo-inositol 1-phosphotransferase, EC 2.7.1.64
   L-Inositol + ATP ⇌ ADP + H+ + Inositol 1-phosphate  (cytosol)

yersiniabactin biosynthesis
1. rxn44229_c
   (salicyl)adenylate + 6 NADPH + 3 S-Adenosyl-L-methionine + 3 H+ + Malonyl-CoA + 3 L-Cysteine ⇌ Yersiniabactin + 8 H2O + 6 NADP + CoA + AMP  (cytosol)
2. yersiniabactin synthase
   (salicyl)adenylate + NADPH + 3 S-Adenosyl-L-methionine + 8 H+ + Malonyl-CoA + 3 L-Cysteine → Yersiniabactin + 8 H2O + NADP + CoA + AMP + 3 S-Adenosyl-homocysteine  (cytosol)

hydrogen production I
1. bifurcating [FeFe] hydrogenase, EC 1.12.1.4
   NAD + 2 H2 + 2 Oxidized-ferredoxins ⇌ NADH + 3 H+ + 2 Reduced-ferredoxins  (cytosol)

superpathway of histidine, purine, and pyrimidine biosynthesis
1. rxn46468_c, EC 2.1.3.2
   Phosphate + H+ → L-Aspartate + Carbamoylphosphate  (cytosol)

superpathway of coenzyme A biosynthesis III (mammals)
1. type III pantothenate kinase, EC 2.7.1.33
   ADP + H+ → PAN + ATP  (cytosol)

Valine, leucine and isoleucine biosynthesis
1. L-Valine:pyruvate aminotransferase, EC 2.6.1.66
   Pyruvate + L-Valine ⇌ L-Alanine + 3-Methyl-2-oxobutanoate  (cytosol)

nitrogen fixation II (flavodoxin)
1. Reduced Flavodoxin:Dinitrogen Oxidoreductase (Atp-Hydrolysing), EC 1.19.6.1
   H2O + ATP + 7 H+ + N2 + 6 Reduced-flavodoxins ⇌ ADP + Phosphate + 2 NH3 + 6 Oxidized-flavodoxins  (cytosol)

histamine degradation
1. rxn44609_c, EC 2.1.1.8
   Histamine + S-Adenosyl-L-methionine → S-Adenosyl-homocysteine + H+  (cytosol)

trichloroethene degradation
1. rxn44874_c
   2 NADPH + O2 + Trichloroacetate ⇌ Oxalate + 2 NADP + 2 H+ + 3 Cl-  (cytosol)
2. RXN-9152
   Dichloroacetate → Oxalate  (cytosol)

Biosynthesis of 12-, 14- and 16-membered macrolides
1. R06480
   2-Methylbutyryl-CoA + 5 Methylmalonyl-CoA + 9 NADPH + 21 H+ + 7 Malonyl-CoA ⇌ 6,8a-Seco-6,8a-deoxy-5-oxoavermectin ''2a'' aglycone + 5 H2O + 9 NADP + 13 CoA + 12 CO2  (cytosol)